cis-genanyl-CoA degradation in an organism or community that the file does not name
Subsystem of ER (cumbof/muODE), a genome-scale metabolic model of an organism or community that the file does not name. It holds 3 reactions and 2 genes.

- CoA + 7-Methyl-3-oxo-6-octenoyl-CoA ⇌ Acetyl-CoA + 5-Methylhex-4-enoyl-CoA in the cytosol. 7-methyl-3-oxo-6-octenoyl-CoA:acetyl-CoA C-acyltransferase (EC 2.3.1.16, 2.3.1.9), encoded by CP001107_1_636. KEGG R08091; MetaNetX MNXR111670.
- CoA + 5-Methyl-3-oxo-4-hexenoyl-CoA ⇌ H+ + Acetyl-CoA + Dimethylacryloyl-CoA in the cytosol. 3-methylcrotonyl-CoA:acetyl-CoA C-acyltransferase (EC 2.3.1.16, 2.3.1.9), encoded by CP001107_1_636. KEGG R08095; MetaNetX MNXR111674.
- H2O + (2E)-5-Methylhexa-2,4-dienoyl-CoA ⇌ 3-Hydroxy-5-methylhex-4-enoyl-CoA in the cytosol. 3-hydroxy-5-methylhex-4-enoyl-CoA hydro-lyase (EC 4.2.1.17), encoded by CP001107_1_876. KEGG R08093; MetaNetX MNXR111672.

Genes: CP001107_1_636, CP001107_1_876